SRR9222463.asm1 (Gibbons-Lab/2021_microbiome_course_data): Exchange and demand reactions
Organism: an organism or community that the file does not name
280 reactions.

Boundary reactions, cytosol, leaves the system: 2-Octaprenyl-6-hydroxyphenol; Molybdate; Siroheme.
Boundary reactions, extracellular space, both ways: 1,4-alpha-D-glucan; 2',3'-Cyclic AMP; 2',3'-Cyclic CMP; 2',3'-Cyclic GMP; 2',3'-Cyclic UMP; 2,5-diketo-D-gluconate; 2-Aminoethylphosphonate; 2-Dehydro-3-deoxy-D-gluconate; 2 Hydroxymethyl phenol; N 2 methyl 3 5 dinitrophenyl 4 methyl 3 5 dinitroaniline; 2 methylpropanoic acid; 2-Phosphoglycolate; N N bis 3 5 dinitrotolyl amine; 3 CMP; 3 methylbutanoic acid; 3 UMP; 4-Aminobutanoate; 4-aminobenzoyl-glutamate; 4-Amino-5-hydroxymethyl-2-methylpyrimidine; 4-Hydroxy-benzyl alcohol; Trans 4 Hydroxy L proline; 5'-deoxyribose; L-alanine-L-glutamate; L-Cysteate; 4-aminobenzoate-glutamate; L Arabinitol; Acetate; Acetaldehyde; N-Acetyl-D-glucosamine; N-Acetyl-D-mannosamine; N-Acetylmuramate; N-Acetylneuraminate; R Acetoin; Adenine; Adenosine; Ala L asp L; Ala L glu L; D-Alanine; L-Alanine; L alaninylhistidine; L alaninylleucine; L alaninylthreonine; L alaninyltryptophan; Alginate 5 units of D mannuronate completelly acetylated; D-Allose; N-Acetyl-D-glucosamine(anhydrous)N-Acetylmuramic acid; L-Arabinose; Arbutin; L-Arginine; L-Ascorbate; L-Asparagine; L-Aspartate; Biotin; Benzoate; Calcium; L-Carnosine; Cellobiose; Cys Gly; Choline; Choline sulfate; N,N'-diacetylchitobiose; Citrate; Chloride; CO2; Carbon monoxide; Coenzyme A; Co2+; Creatine cytosol; L-Carnitine; Copper; L-Cysteine; Cytidine; 2,3-dihydroxybenzoate; Deoxyadenosine; DAMP; DCMP; Deoxycytidine; Dextrin; Deoxyguanosine; Diacetyl; Deoxyinosine; Deoxyribose; DTMP; DUMP; Deoxyuridine; 1-deoxy-D-xylulose; Enterochelin; Ethanolamine; Flavin adenine dinucleotide oxidized; Fe2+; Iron (Fe3+); Fe(III)dicitrate; Ferrypyoverdine P putida KT2440 specific; Fe-enterobactin; FMN C17H19N4O9P; Folate; Formate; N-Formimidoyl-L-glutamate; D-Fructose; Fumarate; Sn-Glycero-3-phosphocholine; Sn-Glycero-3-phosphoethanolamine; Glycerophosphoglycerol; Sn-Glycero-3-phospho-1-inositol; Glycerophosphoserine; Beta D-Galactose; D-Galactose; D Galactarate; Galactomannan(n=4 repeat units mannose, alpha-1,4 man); Galactomannan(n=6 repeat units mannose, alpha-1,4 man); Galactitol; D-Galacturonate; D-Glucosamine; D-Glucose; Alpha D-glucose; Glucomannan (n=4 repeat units, glc beta-1,4 man); Glucomannan (n=6 repeat units, glc beta-1,4 man); D-Gluconate; D-Glucuronate; L-Glutamine; L-Glutamate; Beta-1,3/1,4-glucan (Barley, n=4, Glc beta1->3,4 Glc); Beta-1,3/1,4-glucan (Barley, n=6, Glc beta1->3,4 Glc); Gly asn L; Gly asp L; Glycine; Gly glu L; Gly pro L C7H12N2O3; Glycine betaine; Glycerol 2-phosphate; Glycerol 3-phosphate; Glycerol; Glycolate; L glycinylglutamine; L glycinylglutamate; Glycylglycine; L Glycinylmethionine; Glycylphenylalanine; L glycinylserine; Guanosine; Oxidized glutathione; Reduced glutathione; Guanine; Hydrogen; Hydrogen peroxide; H2O; Hydrogen sulfide; H+; Hydroxylamine; Bicarbonate.
Boundary reactions, extracellular space, both ways: Hexanesulfonate; L-Histidine; L histidinylglycine; L histidinylhistidine; Hydroquinone; Hypoxanthine; Isobutanol; Indole 3 acetaldehyde; L-Isoleucine; Indole 3 acetate; Myo-Inositol; Inosine; Iron bound extracellular staphyloferrin A; Iron bound extracellular staphyloferrin B; Potassium; L-Lactate; Lactose; L-Leucine; Leucylleucine; Laminaribiose; L-Lysine; Alpha Methyl D glucoside; L-Malate; Maltose; Maltoheptaose; Maltohexaose; Maltotriose; Maltotetraose; D-Mannose; Mannobiose (beta-1,4); 2(alpha-D-Mannosyl)-D-glycerate; Mannotriose (beta-1,4); Beta Methylglucoside; Melibiose; Methanol; Met L ala L C8H16N2O3S; D-Methionine; L-Methionine; L methionine R oxide; L Methionine S oxide; L-methionine-R-sulfoxide; L-Methionine Sulfoxide; Magnesium; Manganese; D-Mannitol; Molybdate; Methanesulfonate; (2R,4S)-2-methyl-2,3,3,4-tetrahydroxytetrahydrofuran; Nitrogen; Nicotinamide; Ammonium; NMN; Nitrite; Nitrate; Nitric oxide; O2; Octadecenoate (n-C18:1); Ornithine; Oxalate; Phenylacetaldehyde; Phenylethyl alcohol; Phenethylamine; L-Phenylalanine; Protoheme; Phosphate; (R)-Pantothenate; Propanoyl phosphate; Diphosphate; L-Proline; L-Prolinylglycine; Proline-histidine-glutamine tripeptide; Pseudouridine; Putrescine; Pyridoxine; Pyoverdine P putida specific; Alpha-D-Ribose 5-phosphate; Raffinose; D-Ribose; Riboflavin C17H20N4O6; L-Rhamnose; Sulfur; Salmochelin-S4; Salmochelin-S4-Fe-III; Salicin; D-Sorbitol; Selenate; D-Serine; L-Serine; Serine-glutamine-glycine tripeptide; Selenite; Sulfite; Sulfate; Spermidine; Staphyloferrin A; Staphyloferrin B; Succinate; Sucrose; D-Tagatose; L-tartrate; Taurine; Tetrathionate; Tagatose; Thiamin; L-Threonine; L-Threonine O-3-phosphate; Thymine; Thymidine; Trimethylamine; 2 4 6 Trinitrotoluene; Trehalose; L-Tryptophan; Thiosulfate; L-Tyrosine; Undecaprenyl diphosphate; Undecaprenyl phosphate; UDPglucose; Uracil; Urate; Urea; Uridine; L-Valine; Xanthine; Xylotriose; D-Xylose; Xylan (4 backbone units, 1 glcur side chain); Xylobiose; Zinc.